output_orthofinder_from_LF82 (PaulineGHG/aucomana): pyrimidine deoxyribonucleosides degradation
Organism: an organism or community that the file does not name
3 reactions and 3 genes.

reaction | equation | compartment | EC | gene rule | PMID
CYTIDEAM-RXN: Cytidine deaminase | H+ + 2'-deoxycytidine + H2O → 2'-deoxyuridine + ammonium | cytosol | - | SF2228 | -
URA-PHOSPH-RXN: Uridine phosphorylase | 2'-deoxyuridine + phosphate ⇌ 2-deoxy-α-D-ribose 1-phosphate + uracil | cytosol | - | SF3909 | -
THYM-PHOSPH-RXN: Thymidine phosphorylase | phosphate + thymidine ⇌ 2-deoxy-α-D-ribose 1-phosphate + thymine | cytosol | - | SF4414 | -